NAD metabolism in Corynebacterium ureicelerivorans
Subsystem of Corynebacterium_ureicelerivorans (opencobra/cobratoolbox), a genome-scale metabolic model of Corynebacterium ureicelerivorans. It holds 14 reactions and 13 genes.

reaction | equation | compartment | EC | gene rule | PMID
NADK: NAD kinase | ATP + NAD+ → H+ + NADP+ + ADP | cytosol | 2.7.1.23 | g.244935.CDS.1652 | -
NADK2: NAD kinase (dTTP) | NAD+ + dTTP → H+ + NADP+ + dTDP | cytosol | 2.7.1.23 | g.244935.CDS.1652 | -
NADN: NAD nucleosidase | H2O + NAD+ → H+ + ADPribose + Nicotinamide | cytosol | 3.2.2.5, 3.2.2.6, 3.5.1.- | - | -
NNAM: nicotinamidase | H2O + Nicotinamide → Ammonium + Nicotinate | cytosol | 3.5.1.19 | g.244935.CDS.1614 | -
NAPRT: NAPRTase | H+ + 5-Phospho-alpha-D-ribose 1-diphosphate + Nicotinate → Diphosphate + Nicotinate D-ribonucleotide | cytosol | 2.4.2.11 | g.244935.CDS.1124 | -
NNATr: nicotinate-nucleotide adenylyltransferase | H+ + ATP + Nicotinate D-ribonucleotide → Diphosphate + Deamino-NAD+ | cytosol | 2.7.7.1, 2.7.7.18 | g.244935.CDS.1519 or g.244935.CDS.163 or g.244935.CDS.1519 | -
NADS1: NAD synthase (nh3) | Ammonium + ATP + Deamino-NAD+ → H+ + NAD+ + AMP + Diphosphate | cytosol | 6.3.1.5, 6.3.5.1 | g.244935.CDS.1968 | -
NADS2: NAD synthase (glutamine-hydrolysing) | H2O + ATP + L-glutamine + Deamino-NAD+ → H+ + L-glutamate(1-) + NAD+ + AMP + Diphosphate | cytosol | 6.3.5.1 | - | -
NNDMBRT: Nicotinate-nucleotide dimethylbenzimidazole phosphoribosyltransferase | Nicotinate D-ribonucleotide + 5,6-Dimethylbenzimidazole → H+ + Nicotinate + N1-(5-Phospho-alpha-D-ribosyl)-5,6-dimethylbenzimidazole | cytosol | 2.4.2.21 | g.244935.CDS.1664 | -
NT5C: Nicotinate D-ribonucleotide phosphohydrolase | H2O + Nicotinate D-ribonucleotide → phosphate + Nicotinate D-ribonucleoside | cytosol | 3.1.3.-, 3.1.3.5 | g.244935.CDS.267 or g.244935.CDS.1156 or g.244935.CDS.1436 | -
NMNAT: nicotinamide-nucleotide adenylyltransferase | H+ + ATP + NMN → NAD+ + Diphosphate | cytosol | 2.7.7.1, 2.7.7.18 | g.244935.CDS.163 or g.244935.CDS.1519 | -
NMNPH: NMN phosphatase | H+ + ADP + NMN → ATP + N-Ribosylnicotinamide | cytosol | - | g.244935.CDS.1648 | -
QULNS: quinolinate synthase | Dihydroxyacetone phosphate + Iminoaspartate → 2 H2O + phosphate + quinolinate(2-) | cytosol | 2.5.1.72 | g.244935.CDS.1044 | -
NNDPR: nicotinate-nucleotide diphosphorylase (carboxylating) | 2 H+ + 5-Phospho-alpha-D-ribose 1-diphosphate + quinolinate(2-) → CO2 + Diphosphate + Nicotinate D-ribonucleotide | cytosol | 2.4.2.19 | g.244935.CDS.1763 | -